Transport: carboxyzome in an organism or community that the file does not name
Subsystem of model_PCC7942_3HPP_SER_DEL_SOLARIS (yazid-hoblos/SOLARIS), a genome-scale metabolic model of an organism or community that the file does not name. It holds 7 reactions.
The model file names no subsystems; reactions are grouped by the subsystem or pathway that their identifiers have in BiGG, VMH, KEGG or MetaCyc, so a group may be only a fragment of its pathway.

1. Oxygen transport into the carboxyzome via diffusion (O2tcx)
   O2 [cytosol] → O2 [carboxyzome]

2. Ribulose-1,5-bisphosphatase transport into the carboxyzome (RB15BPtcx)
   D-Ribulose 1,5-bisphosphate [cytosol] → D-Ribulose 1,5-bisphosphate [carboxyzome]

3. 3-phosphoglycerate transport out of the carboxyzome (3PGtcx)
   3-Phospho-D-glycerate [carboxyzome] → 3-Phospho-D-glycerate [cytosol]

4. Proton transport to carboxysome via diffusion (Htcx)
   H+ [cytosol] ⇌ H+ [carboxyzome]

5. Bicarbonate transport to carboxyzome (HCO3tcx)
   Bicarbonate [cytosol] → Bicarbonate [carboxyzome]

6. 2-phosphoglycolate transport out of the carboxyzome (2PGLYCtcx)
   2-Phosphoglycolate [carboxyzome] → 2-Phosphoglycolate [cytosol]

7. H2O transport into CAX (diffusion) (H2Otcx)
   H2O [cytosol] ⇌ H2O [carboxyzome]